One subsystem of SRR9206026.asm1 (Gibbons-Lab/2021_microbiome_course_data), a genome-scale metabolic model of an organism or community that the file does not name: 17 reactions and 28 genes.
The model file names no subsystems; reactions are grouped by the subsystem or pathway that their identifiers have in BiGG, VMH, KEGG or MetaCyc, so a group may be only a fragment of its pathway.

1. 3-sulfino-alanine transaminase (irreversible), EC 2.6.1.1
   3-Sulfino-L-alanine + 2-Oxoglutarate + H+ <-> 3-Sulfinopyruvate + L-Glutamate  (cytosol)
   Genes: k141_21_70 or k141_46_25

2. Alanyl aminopeptidase (cys-gly), EC 3.4.11.1, 3.4.11.2, 3.4.11.23, 3.4.13.-, 3.4.13.18
   Cys Gly + H2O -> L-Cysteine + Glycine  (cytosol)
   Genes: k141_16_171 or k141_94_137 or k141_97_206 or (k141_125_75 and k141_127_39)

3. Cysteine Desulfhydrase, EC 4.4.1.1, 4.4.1.28, 4.4.1.8
   L-Cysteine + H2O -> Hydrogen sulfide + Ammonium + Pyruvate  (cytosol)
   Genes: k141_109_12 or k141_131_101 or k141_21_83 or k141_23_250 or k141_97_86

4. Cysteine synthase, EC 2.5.1.47, 2.5.1.65
   O-Acetyl-L-serine + Hydrogen sulfide -> Acetate + L-Cysteine + H+  (cytosol)
   Genes: k141_17_228 or k141_23_250 or k141_92_9

5. Cysteine desulfurase
   L-Cysteine <-> L-Alanine + Sulfur  (cytosol)
   Genes: k141_42_66

6. Cysteine transaminase, EC 2.6.1.1, 2.6.1.3
   2-Oxoglutarate + L-Cysteine -> L-Glutamate + Mercaptopyruvate  (cytosol)
   Genes: k141_126_92 or k141_21_70 or k141_46_25

7. Cysteine synthase, EC 2.5.1.47, 2.5.1.65
   O-Acetyl-L-serine + Hydrogen sulfide -> Acetate + L-Cysteine + H+  (cytosol)
   Genes: k141_17_228

8. ASPA2
   3-Sulfino-L-alanine + 2-Oxoglutarate + H+ -> 3-Sulfinopyruvate + L-Glutamate  (cytosol)
   Genes: k141_46_25

9. Sulfate adenyltransferase, EC 2.7.7.4
   ATP + GTP + H2O + Sulfate -> Adenosine 5'-phosphosulfate + GDP + Phosphate + Diphosphate  (cytosol)
   Genes: k141_102_25 and k141_102_26

10. Adenylyl-sulfate kinase, EC 2.7.1.25
   Adenosine 5'-phosphosulfate + ATP -> ADP + H+ + 3'-Phosphoadenylyl sulfate  (cytosol)
   Genes: k141_102_25 or k141_102_27 or (k141_102_25 and k141_102_26)

11. Phosphoadenylyl-sulfate reductase (thioredoxin), EC 1.8.4.8
   3'-Phosphoadenylyl sulfate + Reduced thioredoxin -> 2 H+ + Adenosine 3',5'-bisphosphate + Sulfite + Oxidized thioredoxin  (cytosol)
   Genes: k141_102_208 or k141_23_145 or k141_89_271

12. 3',5'-bisphosphate nucleotidase, EC 3.1.3.7, 3.1.3.97
   H2O + Adenosine 3',5'-bisphosphate -> AMP + Phosphate  (cytosol)
   Genes: k141_102_29

13. Sulfite reductase (NADPH2), EC 1.8.1.2
   5 H+ + 3 NADPH + Sulfite -> 3 H2O + Hydrogen sulfide + 3 NADP+  (cytosol)
   Genes: k141_16_118 or k141_94_12

14. Serine O-acetyltransferase, EC 2.3.1.30
   Acetyl-CoA + L-Serine <-> O-Acetyl-L-serine + CoA  (cytosol)
   Genes: k141_17_14 or k141_61_165

15. Cysteine synthase  Thiosulfate, EC 2.5.1.47, 2.5.1.49, 4.2.99.8
   O-Acetyl-L-serine + Reduced thioredoxin + Thiosulfate -> Acetate + L-Cysteine + H+ + Sulfite + Oxidized thioredoxin  (cytosol)
   Genes: k141_17_228 or k141_23_250

16. O-acetyl-L-serine sulfhydrylase, EC 2.5.1.47
   O-Acetyl-L-serine + Thiosulfate -> Acetate + S-Sulfo-L-cysteine  (cytosol)
   Genes: k141_17_228 or k141_18_19

17. S-sulfo-L-cysteine sulfite lyase
   2 Reduced glutathione + S-Sulfo-L-cysteine -> L-Cysteine + Oxidized glutathione + H+ + Sulfite  (cytosol)

Subsystem: Cysteine Metabolism